Cardiolipin Biosynthesis CL(i-13:0/i-22:0/i-12:0/a-13:0) (SMP0060289, PW061239)

Organism: Homo sapiens
Category: Disease

Reactions:
1. NADH + Dihydroxyacetone phosphate + Hydrogen Ion => NAD + Glycerol 3-phosphate; catalyst: Glycerol-3-phosphate dehydrogenase [NAD(+)], cytoplasmic (GPD1)
2. Isotridecanoyl-CoA + Glycerol 3-phosphate => Coenzyme A + LPA(i-13:0/0:0); catalyst: Glycerol-3-phosphate acyltransferase 1, mitochondrial (GPAM)
3. LPA(i-13:0/0:0) + Isodocosanoyl-CoA => Coenzyme A + PA(i-13:0/i-22:0); catalyst: 1-acyl-sn-glycerol-3-phosphate acyltransferase epsilon (AGPAT5)
4. Cytidine triphosphate + PA(i-13:0/i-22:0) => CDP-DG(i-13:0/i-22:0) + Pyrophosphate; catalyst: Phosphatidate cytidylyltransferase 2 (CDS2); EC 2.7.7.41
5. CDP-DG(i-13:0/i-22:0) + Glycerol 3-phosphate => Cytidine monophosphate + PGP(i-13:0/i-22:0); catalyst: CDP-diacylglycerol--glycerol-3-phosphate 3-phosphatidyltransferase, mitochondrial (PGS1); EC 2.7.8.5
6. Water + PGP(i-13:0/i-22:0) => PG(i-13:0/i-22:0) + Phosphate; catalyst: Phosphatidylglycerophosphatase and protein-tyrosine phosphatase 1 (PTPMT1)
7. CDP-DG(i-12:0/a-13:0) + PG(i-13:0/i-22:0) => Cytidine monophosphate + CL(i-13:0/i-22:0/i-12:0/a-13:0); catalyst: Cardiolipin synthase (CRLS1)

Linked pathways:
Glycolysis via Dihydroxyacetone phosphate

Proteins:
Phosphatidate cytidylyltransferase 2 (CDS2, O95674); Cardiolipin synthase (CRLS1, Q9UJA2); CDP-diacylglycerol--glycerol-3-phosphate 3-phosphatidyltransferase, mitochondrial (PGS1, Q32NB8); Glycerol-3-phosphate acyltransferase 1, mitochondrial (GPAM, Q9HCL2); Glycerol-3-phosphate dehydrogenase [NAD(+)], cytoplasmic (GPD1, P21695); Phosphatidylglycerophosphatase and protein-tyrosine phosphatase 1 (PTPMT1, Q8WUK0); 1-acyl-sn-glycerol-3-phosphate acyltransferase epsilon (AGPAT5, Q9NUQ2)

Metabolites:
CDP-DG(i-12:0/a-13:0); CDP-DG(i-13:0/i-22:0); CL(i-13:0/i-22:0/i-12:0/a-13:0); Coenzyme A; Cytidine monophosphate; Cytidine triphosphate; Dihydroxyacetone phosphate; Glycerol 3-phosphate; Hydrogen Ion; Isodocosanoyl-CoA; Isotridecanoyl-CoA; LPA(i-13:0/0:0); NAD; NADH; PA(i-13:0/i-22:0); PG(i-13:0/i-22:0); PGP(i-13:0/i-22:0); Phosphate; Pyrophosphate; Water

Summary:
Cardiolipin (CL) is an important component of the inner mitochondrial membrane where it constitutes about 20% of the total lipid composition. It is essential for the optimal function of numerous enzymes that are involved in mitochondrial energy metabolism. (Wikipedia) Cardiolipin biosynthesis occurs mainly in the mitochondria, but there also exists an alternative synthesis route for CDP-diacylglycerol that takes place in the endoplasmic reticulum. This second route may supplement this pathway. All membrane-localized enzymes are coloured dark green in the image. First, dihydroxyacetone phosphate (or glycerone phosphate) from glycolysis is used by the cytosolic enzyme glycerol-3-phosphate dehydrogenase [NAD(+)] to synthesize sn-glycerol 3-phosphate. Second, the mitochondrial outer membrane enzyme glycerol-3-phosphate acyltransferase esterifies an acyl-group to the sn-1 position of sn-glycerol 3-phosphate to form 1-acyl-sn-glycerol 3-phosphate (lysophosphatidic acid or LPA). Third, the enzyme 1-acyl-sn-glycerol-3-phosphate acyltransferase converts LPA into phosphatidic acid (PA or 1,2-diacyl-sn-glycerol 3-phosphate) by esterifying an acyl-group to the sn-2 position of the glycerol backbone. PA is then transferred to the inner mitochondrial membrane to continue cardiolipin synthesis. Fourth, magnesium-dependent phosphatidate cytidylyltransferase catalyzes the conversion of PA into CDP-diacylglycerol. Fifth, CDP-diacylglycerol--glycerol-3-phosphate 3-phosphatidyltransferase synthesizes phosphatidylglycerophosphate (PGP). Sixth, phosphatidylglycerophosphatase and protein-tyrosine phosphatase dephosphorylates PGP to form phosphatidylglycerol (PG). Last, cardiolipin synthase catalyzes the synthesis of cardiolipin by transferring a phosphatidyl group from a second CDP-diacylglycerol to PG. It requires a divalent metal cation cofactor. Newly synthesized cardiolipins undergo remodeling, a process carried out by the enzyme tafazzin. A mutated tafazzin gene disrupts this post-synthetic remodeling and causes Barth syndrome (BTHS), an X-linked human disease (PMID: 16973164). BTHS patients seem to lack acyl specificity and consequently, many potential cardiolipin species can exist (PMID: 16226238).

References:
PMID 16678169, PMID 21173190, PMID 22409430, PMID 18238778, PMID 16460752, PMID 24549054, PMID 7772607, PMID 14702039, PMID 17974005